HepG2model (SysBioChalmers/EnzymeConstrained_humanModels): Cholesterol biosynthesis 3  (Kandustch-Russell pathway)
Organism: Homo sapiens
16 reactions and 9 genes.

reaction | equation | compartment | EC | gene rule | PMID
HMR_1535 | H+ + lanosterol + NADPH -> 24,25-dihydrolanosterol + NADP+ | cytosol | 1.3.1.72 | DHCR24 | -
HMR_1536: Sterol 14Alpha-Demethylase | 24,25-dihydrolanosterol + H+ + NADPH + O2 -> 4,4-dimethyl-14alpha-hydroxymethyl-5alpha-cholesta-8-en-3beta-ol + H2O + NADP+ | cytosol | 1.14.13.70 | CYP51A1 | -
HMR_1538: Sterol 14Alpha-Demethylase | 4,4-dimethyl-14alpha-hydroxymethyl-5alpha-cholesta-8-en-3beta-ol + H+ + NADPH + O2 -> 4,4-dimethyl-14alpha-formyl-5alpha-cholesta-8-en-3beta-ol + 2 H2O + NADP+ | cytosol | 1.14.13.70 | CYP51A1 | -
HMR_1539: Sterol 14Alpha-Demethylase | 4,4-dimethyl-14alpha-formyl-5alpha-cholesta-8-en-3beta-ol + H+ + NADPH + O2 -> 4,4-dimethyl-5alpha-cholesta-8,14-dien-3-beta-ol + formate + H2O + NADP+ | cytosol | 1.14.13.70 | CYP51A1 | -
HMR_1540: Delta14-Sterol Reductase | 4,4-dimethyl-5alpha-cholesta-8,14-dien-3-beta-ol + H+ + NADPH -> 4,4-dimethyl-5alpha-cholesta-8-en-3-beta-ol + NADP+ | cytosol | 1.3.1.70 | LBR or TM7SF2 | -
HMR_1543: Methylsterol Monooxygenase | 4,4-dimethyl-5alpha-cholesta-8-en-3-beta-ol + H+ + NADPH + O2 -> 4alpha-hydroxymethyl-4beta-methyl-5alpha-cholesta-8-en-3beta-ol + H2O + NADP+ | cytosol | 1.14.13.72 | MSMO1 or FAXDC2 | -
HMR_1544: Methylsterol Monooxygenase | 4alpha-hydroxymethyl-4beta-methyl-5alpha-cholesta-8-en-3beta-ol + H+ + NADPH + O2 -> 4alpha-formyl-4beta-methyl-5alpha-cholesta-8-en-3beta-ol + 2 H2O + NADP+ | cytosol | 1.14.13.72 | MSMO1 or FAXDC2 | -
HMR_1545: Methylsterol Monooxygenase | 4alpha-formyl-4beta-methyl-5alpha-cholesta-8-en-3beta-ol + H+ + NADPH + O2 -> 4alpha-carboxy-4beta-methyl-5alpha-cholesta-8-en-3beta-ol + H2O + NADP+ | cytosol | 1.14.13.72 | MSMO1 or FAXDC2 | -
HMR_1546: 3Beta-Hydroxysteroid-4Alpha-Carboxylate 3-Dehydrogenase (Decarboxylating) | 4alpha-carboxy-4beta-methyl-5alpha-cholesta-8-en-3beta-ol + NADP+ -> 4alpha-methyl-5alpha-cholesta-8-en-3-one + CO2 + H+ + NADPH | cytosol | 1.1.1.170 | NSDHL | -
HMR_1547: 3Beta-Hydroxysteroid 3-Dehydrogenase | 4alpha-methyl-5alpha-cholesta-8-en-3-one + H+ + NADPH -> 4alpha-methyl-cholesta-8-enol + NADP+ | cytosol | 1.1.1.270 | HSD17B7 | -
HMR_1548: Methylsterol Monooxygenase | 4alpha-methyl-cholesta-8-enol + H+ + NADPH + O2 -> 4alpha-hydroxymethyl-5alpha-cholesta-8-en-3beta-ol + H2O + NADP+ | cytosol | 1.14.13.72 | MSMO1 or FAXDC2 | -
HMR_1549: Methylsterol Monooxygenase | 4alpha-hydroxymethyl-5alpha-cholesta-8-en-3beta-ol + H+ + NADPH + O2 -> 4alpha-formyl-5alpha-cholesta-8-en-3beta-ol + 2 H2O + NADP+ | cytosol | 1.14.13.72 | MSMO1 or FAXDC2 | -
HMR_1550: Methylsterol Monooxygenase | 4alpha-formyl-5alpha-cholesta-8-en-3beta-ol + H+ + NADPH + O2 -> 4alpha-carboxy-5alpha-cholesta-8-en-3beta-ol + H2O + NADP+ | cytosol | 1.14.13.72 | MSMO1 or FAXDC2 | -
HMR_1551: 3Beta-Hydroxysteroid-4Alpha-Carboxylate 3-Dehydrogenase (Decarboxylating) | 4alpha-carboxy-5alpha-cholesta-8-en-3beta-ol + NADP+ -> 5alpha-cholesta-8-en-3-one + CO2 + H+ + NADPH | cytosol | 1.1.1.170 | NSDHL | -
HMR_1552: 3Beta-Hydroxysteroid 3-Dehydrogenase | 5alpha-cholesta-8-en-3-one + H+ + NADPH -> cholestenol + NADP+ | cytosol | 1.1.1.270 | HSD17B7 | -
HMR_1553 | cholestenol -> lathosterol | cytosol | 5.3.3.5 | EBP | -

Genes: DHCR24, CYP51A1, LBR, TM7SF2, MSMO1, FAXDC2, NSDHL, HSD17B7, EBP